Porphyrin and chlorophyll metabolism in Vibrio cholerae O1 str. 2010EL-1786
Subsystem of Path2Models BMID000000140810, a genome-scale metabolic model of Vibrio cholerae O1 str. 2010EL-1786. It holds 30 reactions and 25 genes.
The model assigns no subsystems; reactions are grouped by the KEGG pathway of their KEGG reaction, so a group may be only a fragment of its pathway. Arrows are two-way because the pipeline did not curate directions.

1. protoheme ferro-lyase (protoporphyrin-forming) (MNXR55401_i), EC 4.99.1.1
   2 H(+) + heme b ⇌ Fe(2+) + Protoporphyrin  (intracellular)
   Genes: Vch1786_I0490

2. Fe(II):oxygen oxidoreductase (MNXR2250_i), EC 1.16.3.1
   4 H(+) + 4 Fe(2+) + dioxygen ⇌ 4 Fe(3+) + 2 H2O  (intracellular)
   Genes: Vch1786_I2329

3. S-Adenosyl-L-methionine:uroporphyrin-III C-methyltransferase (MNXR55914_i), EC 4.99.1.4
   H(+) + 2 H(+) + siroheme ⇌ Fe(2+) + sirohydrochlorin  (intracellular)
   Genes: Vch1786_I0864

4. S-Adenosyl-L-methionine:uroporphyrin-III C-methyltransferase (MNXR32398_i), EC 1.3.1.76, 2.1.1.107
   H(+) + NADH(2-) + sirohydrochlorin ⇌ NAD(+) + dihydrosirohydrochlorin  (intracellular)
   Genes: Vch1786_I0864

5. S-adenosyl-L-methionine:uroporphyrin-III C-methyltransferase (MNXR32574_i), EC 2.1.1.107
   H(+) + 2 S-adenosyl-L-homocysteine + dihydrosirohydrochlorin ⇌ 2 S-adenosyl-L-methionine + uroporphyrinogen III(8-)  (intracellular)
   Genes: Vch1786_I2056 or Vch1786_I2290

6. coproporphyrinogen-III:S-adenosyl-L-methionine oxidoreductase(decarboxylating) (MNXR1273_i), EC 1.3.99.22
   2 CO(2) + 2 5'-deoxyadenosine + protoporphyrinogen(2-) + 2 L-methionine zwitterion ⇌ 2 S-adenosyl-L-methionine + coproporphyrinogen III(4-)  (intracellular)
   Genes: Vch1786_I2292 or Vch1786_I2776 or Vch1786_II0595 or Vch1786_I2357

7. Coproporphyrinogen:oxygen oxidoreductase(decarboxylating) (MNXR1272_i), EC 1.3.3.3
   2 H(+) + dioxygen + coproporphyrinogen III(4-) ⇌ 2 CO(2) + 2 H2O + protoporphyrinogen(2-)  (intracellular)
   Genes: Vch1786_I2357 or Vch1786_I2292 or Vch1786_I2776 or Vch1786_II0595

8. Uroporphyrinogen-III carboxy-lyase (MNXR5288_i), EC 4.1.1.37
   4 H(+) + uroporphyrinogen III(8-) ⇌ 4 CO(2) + coproporphyrinogen III(4-)  (intracellular)
   Genes: Vch1786_I2625

9. Uroporphyrinogen I carboxy-lyase (MNXR5289_i), EC 4.1.1.37
   4 H(+) + uroporphyrinogen I ⇌ 4 CO(2) + coproporphyrinogen I  (intracellular)
   Genes: Vch1786_I2625

10. protoporphyrinogen IX:menaquinone oxidoreductase (MNXR61165_i), EC 1.3.5.3
   Protoporphyrin + 3 Menaquinol ⇌ protoporphyrinogen(2-) + 3 Menaquinone  (intracellular)
   Genes: Vch1786_I2430

11. protoporphyrinogen-IX:oxygen oxidoreductase (MNXR56673_i), EC 1.3.3.4
   3 hydrogen peroxide + Protoporphyrin ⇌ protoporphyrinogen(2-) + 3 dioxygen  (intracellular)
   Genes: Vch1786_I2430

12. Hydroxymethylbilane hydro-lyase(cyclizing) (MNXR5287_i), EC 4.2.1.75
   H2O + uroporphyrinogen III(8-) ⇌ preuroporphyrinogen(8-)  (intracellular)
   Genes: Vch1786_I2289

13. porphobilinogen:(4-[2-carboxyethyl]-3-[carboxymethyl]pyrrol-2-yl)methyltransferase (hydrolysing) (MNXR2980_i), EC 2.5.1.61, 4.2.1.24, 4.3.1.8
   H2O + 4 porphobilinogen(1-) ⇌ 4 NH4(+) + preuroporphyrinogen(8-)  (intracellular)
   Genes: Vch1786_I2288

14. NADH:cob(III)alamine oxidoreductase (MNXR59111_i), EC 1.16.1.3
   H(+) + 2 H2O + NAD(+) + 2 cob(II)alamin ⇌ 2 H(+) + NADH(2-) + 2 hydroxocobalamin  (intracellular)
   Genes: Vch1786_I2595

15. 5-aminolevulinate hydro-lyase (adding 5-aminolevulinate and cyclizing; porphobilinogen-forming) (MNXR4380_i), EC 4.2.1.24
   H(+) + 2 H2O + porphobilinogen(1-) ⇌ 2 5-aminolevulinate  (intracellular)
   Genes: Vch1786_I2303

16. (S)-4-Amino-5-oxopentanoate 4,5-aminomutase (MNXR2422_i), EC 5.4.3.8
   5-aminolevulinate ⇌ (S)-4-amino-5-oxopentanoic acid zwitterion  (intracellular)
   Genes: Vch1786_I0033

17. L-glutamate-semialdehyde: NADP+ oxidoreductase(L-glutamyl-tRNA(Glu)-forming) (MNXR48203_i), EC 1.2.1.70
   H(+) + NADPH + L-glutamyl-tRNA(Glu) ⇌ (S)-4-amino-5-oxopentanoic acid zwitterion + NADP(+) + tRNA(Glu)  (intracellular)
   Genes: Vch1786_I1668

18. L-glutamate:tRNA(Glu) ligase (AMP-forming) (MNXR48752_i), EC 6.1.1.17, 6.1.1.24
   ATP + L-glutamate + tRNA(Glu) ⇌ diphosphate(3-) + AMP + L-glutamyl-tRNA(Glu)  (intracellular)
   Genes: Vch1786_I1707

19. R05222 (MNXR356_i), EC 2.7.7.62
   H(+) + GTP + adenosylcobinamide phosphate(1-) ⇌ diphosphate(3-) + adenosylcobinamide-GDP  (intracellular)
   Genes: Vch1786_I0744

20. R05223 (MNXR496_i), EC 2.7.8.26
   H(+) + GMP(3-) + adenosylcobalamin ⇌ adenosylcobinamide-GDP + alpha-ribazole  (intracellular)
   Genes: Vch1786_I0743

21. hydrogenobyrinic-acid-a,c-diamide:cobalt cobalt-ligase (ADP-forming) (MNXR55153_i), EC 6.6.1.2
   H2O + ATP + Co(2+) + hydrogenobyrinate a,c-diamide ⇌ 3 H(+) + ADP + phosphate + cob(II)yrinic acid a,c diamide(4-)  (intracellular)
   Genes: Vch1786_I0135

22. ATP:cob(I)yrinic acid-a,c-diamide Cobeta-adenosyltransferase (MNXR55175_i), EC 2.5.1.17
   H(+) + ATP + Cob(I)yrinate a,c diamide ⇌ adenosylcob(III)yrinate a,c-diamide + triphosphate(4-)  (intracellular)
   Genes: Vch1786_I0544

23. R05225 (MNXR36170_i), EC 6.3.5.10
   4 H(+) + 4 ADP + adenosylcobyrate + 4 L-glutamate + 4 phosphate ⇌ adenosylcob(III)yrinate a,c-diamide + 4 H2O + 4 ATP + 4 L-glutamine zwitterion  (intracellular)
   Genes: Vch1786_II0412

24. ATP:cobinamide Cobeta-adenosyltransferase (MNXR1053_i), EC 2.5.1.17
   H(+) + cob(I)inamide + ATP ⇌ triphosphate(4-) + adenosylcobinamide  (intracellular)
   Genes: Vch1786_I0544

25. R05221 (MNXR495_i), EC 2.7.1.156
   H(+) + ADP + adenosylcobinamide phosphate(1-) ⇌ ATP + adenosylcobinamide  (intracellular)
   Genes: Vch1786_I0744

26. R06558 (MNXR60183_i), EC 2.7.1.156
   H(+) + GTP + adenosylcobinamide ⇌ H(+) + GDP(2-) + adenosylcobinamide phosphate(1-)  (intracellular)
   Genes: Vch1786_I0744

27. adenosylcobyric acid:(R)-1-aminopropan-2-yl phosphate ligase (MNXR469_i), EC 6.3.1.10
   H(+) + ADP + adenosylcobinamide phosphate(1-) + phosphate ⇌ (R)-1-ammoniopropan-2-yl phosphate(1-) + ATP + adenosylcobyrate  (intracellular)
   Genes: Vch1786_I1869

28. adenosylcobyric acid:(R)-1-aminopropan-2-ol ligase (ADP-forming) (MNXR468_i), EC 6.3.1.10
   H(+) + adenosylcobinamide + ADP + phosphate ⇌ (2R)-2-hydroxypropylammonium + ATP + adenosylcobyrate  (intracellular)
   Genes: Vch1786_I1869

29. adenosylcobinamide amidohydrolase (MNXR494_i), EC 3.5.1.90
   H2O + adenosylcobinamide ⇌ (2R)-2-hydroxypropylammonium + adenosylcobyrate  (intracellular)
   Genes: Vch1786_I1869

30. Nicotinate-nucleotide:dimethylbenzimidazole phospho-D-ribosyltransferase (MNXR3837_i), EC 2.4.2.21
   H(+) + alpha-ribazole 5'-phosphate(2-) + nicotinate ⇌ 5,6-dimethylbenzimidazole + nicotinate beta-D-ribonucleotide  (intracellular)
   Genes: Vch1786_I0742